One subsystem of AGORA2 Prevotella oris C735, a genome-scale metabolic model of Prevotella oris C735, version 2.01: 12 reactions and 8 genes.
Reactions are grouped by the subsystem they have in other AGORA2 strains.

reaction | equation | compartment | EC | gene rule | PMID
1-deoxy-D-xylulose 5-phosphate synthase | Glyceraldehyde 3-phosphate + H+ + Pyruvate -> CO2 + 1-deoxy-D-xylulose 5-phosphate | cytoplasm | 4.1.3.37 | HMPREF0665_RS07610 | -
1-deoxy-D-xylulose reductoisomerase, reversible | 1-deoxy-D-xylulose 5-phosphate + H+ + NADPH <-> 2-C-methyl-D-erythritol 4-phosphate + NADP+ | cytoplasm | 1.1.1.267 | HMPREF0665_RS10690 | -
2-C-methyl-D-erythritol 4-phosphate cytidylyltransferase | 2-C-methyl-D-erythritol 4-phosphate + CTP + H+ -> 4-(cytidine 5-diphospho)-2-C-methyl-D-erythritol + Diphosphate | cytoplasm | 2.7.7.60 | HMPREF0665_RS11230 or HMPREF0665_RS10520 | -
4-(cytidine 5-diphospho)-2-C-methyl-D-erythritol kinase | 4-(cytidine 5-diphospho)-2-C-methyl-D-erythritol + ATP -> 2-phospho-4-(cytidine 5-diphospho)-2-C-methyl-D-erythritol + ADP + H+ | cytoplasm | 2.7.1.148 | HMPREF0665_RS01920 | -
2-C-methyl-D-erythritol 2,4-cyclodiphosphate synthase | 2-phospho-4-(cytidine 5-diphospho)-2-C-methyl-D-erythritol -> 2-C-methyl-D-erythritol 2,4-cyclodiphosphate + CMP | cytoplasm | 4.6.1.12 | HMPREF0665_RS11005 | -
2C-methyl-D-erythritol 2,4 cyclodiphosphate dehydratase | 2-C-methyl-D-erythritol 2,4-cyclodiphosphate + NADH -> 1-hydroxy-2-methyl-2-(E)-butenyl 4-diphosphate + H2O + NAD+ | cytoplasm | 1.17.7.1 | HMPREF0665_RS08695 | -
1-hydroxy-2-methyl-2-(E)-butenyl 4-diphosphate reductase (dmpp) | 1-hydroxy-2-methyl-2-(E)-butenyl 4-diphosphate + H+ + NADH -> Dimethylallyl diphosphate + H2O + NAD+ | cytoplasm | 1.17.1.2 | HMPREF0665_RS01740 | -
4-hydroxy-3-methylbut-2-enyl diphosphate reductase (NADP), reversible | 1-hydroxy-2-methyl-2-(E)-butenyl 4-diphosphate + H+ + NADPH <-> Dimethylallyl diphosphate + H2O + NADP+ | cytoplasm | 1.17.1.2 | HMPREF0665_RS01740 | -
1-hydroxy-2-methyl-2-(E)-butenyl 4-diphosphate reductase (ipdp) | 1-hydroxy-2-methyl-2-(E)-butenyl 4-diphosphate + H+ + NADH -> H2O + Isopentenyl diphosphate + NAD+ | cytoplasm | 1.17.1.2 | HMPREF0665_RS01740 | -
all-trans-Heptaprenyltransferase | all-trans-Heptaprenyl diphosphate + Isopentenyl diphosphate -> all-trans-Octaprenyl diphosphate + Diphosphate | cytoplasm | 2.5.1.90 | - | -
prenyl transferase | Farnesyl diphosphate + 4 Isopentenyl diphosphate -> all-trans-Heptaprenyl diphosphate + 4 Diphosphate | cytoplasm | 2.5.1.30 | - | -
isopentenyl-diphosphateNAD(P)+ oxidoreductase | 1-hydroxy-2-methyl-2-(E)-butenyl 4-diphosphate + H+ + NADPH -> H2O + Isopentenyl diphosphate + NADP+ | cytoplasm | 1.17.1.2 | HMPREF0665_RS01740 | -

Subsystem: Terpenoid backbone biosynthesis